A KEGG organism pathway
Organism: Glutamicibacter protophormiae (Prokaryotes > Bacteria > Actinomycetota > Glutamicibacter)
Derived from the reference map by orthology, which does not show that the pathway is active here.
Only part of this genome's gene assignments is listed here. (part 5 of 7)

Further reactions:
8-Amino-7-(carboxyamino)nonanoate <=> Dethiobiotin. 8-Amino-7-(carboxyamino)nonanoate + ATP <=> Dethiobiotin + ADP + Orthophosphate (R12934, EC 6.3.3.3). Catalysed by dethiobiotin synthetase: bioD.
L-Glutamate + L-Cysteine <=> gamma-L-Glutamyl-L-cysteine. ATP + L-Glutamate + L-Cysteine <=> ADP + Orthophosphate + gamma-L-Glutamyl-L-cysteine (R00894, EC 6.3.2.2). Catalysed by glutamate---cysteine ligase / carboxylate-amine ligase: JQN66_11810.
UDP-N-acetyl-2-amino-2-deoxy-D-glucuronate <=> UDP-2-acetamido-2-deoxy-alpha-D-ribo-hex-3-uluronate. UDP-N-acetyl-2-amino-2-deoxy-D-glucuronate + NAD+ <=> UDP-2-acetamido-2-deoxy-alpha-D-ribo-hex-3-uluronate + NADH + H+ (R10140, EC 1.1.1.335). Catalysed by UDP-N-acetyl-2-amino-2-deoxyglucuronate dehydrogenase: JQN66_05520.
Decaprenol phosphate + UDP-N-acetyl-D-glucosamine <=> GlcNAc-pyrophosphoryldecaprenol. UDP-N-acetyl-D-glucosamine + Decaprenol phosphate <=> UMP + GlcNAc-pyrophosphoryldecaprenol (R12075, EC 2.7.8.35). Catalysed by UDP-GlcNAc:undecaprenyl-phosphate/decaprenyl-phosphate GlcNAc-1-phosphate transferase: JQN66_06520.
1D-myo-Inositol 3-phosphate <=> myo-Inositol. 1D-myo-Inositol 3-phosphate + H2O <=> myo-Inositol + Orthophosphate (R01187, EC 3.1.3.25). Catalysed by myo-inositol-1(or 4)-monophosphatase: JQN66_03215, JQN66_04475.
N4-Acetylaminobutanal <=> 4-Acetamidobutanoate. N4-Acetylaminobutanal + NAD+ + H2O <=> 4-Acetamidobutanoate + NADH + H+ (R05050, EC 1.2.1.3). Catalysed by aldehyde dehydrogenase (NAD+): JQN66_00315, JQN66_15430, JQN66_15825, JQN66_16205.
UDP-alpha-D-galactose <=> UDP-glucose. UDP-glucose <=> UDP-alpha-D-galactose (R00291, EC 5.1.3.2). Catalysed by UDP-glucose 4-epimerase: galE (JQN66_07375).
2-Oxo-2,3-dihydrofuran-5-acetate <=> 3-Oxoadipate. 2-Oxo-2,3-dihydrofuran-5-acetate + H2O <=> 3-Oxoadipate (R02991, EC 3.1.1.24). Catalysed by 3-oxoadipate enol-lactonase / 4-carboxymuconolactone decarboxylase: JQN66_01975.
1-Acyl-sn-glycerol 3-phosphate <=> Phosphatidate. Phosphatidate + CoA <=> 1-Acyl-sn-glycerol 3-phosphate + Acyl-CoA (R02241, EC 2.3.1.51). Catalysed by 1-acyl-sn-glycerol-3-phosphate acyltransferase: JQN66_06160, JQN66_09970.
2,5-Dioxopentanoate <=> 2-Oxoglutarate. 2,5-Dioxopentanoate + NADP+ + H2O <=> 2-Oxoglutarate + NADPH + H+ (R00264, EC 1.2.1.3). Catalysed by aldehyde dehydrogenase (NAD+): JQN66_00315, JQN66_15430, JQN66_15825, JQN66_16205.
(S)-1-Pyrroline-5-carboxylate <=> L-Proline. L-Proline + NAD+ <=> (S)-1-Pyrroline-5-carboxylate + NADH + H+ (R01248, EC 1.5.1.2). Catalysed by pyrroline-5-carboxylate reductase: JQN66_12705.
Phosphatidate <=> CDP-diacylglycerol. CTP + Phosphatidate <=> Diphosphate + CDP-diacylglycerol (R01799, EC 2.7.7.41). Catalysed by phosphatidate cytidylyltransferase: JQN66_04935.
L-Arogenate <=> L-Phenylalanine. L-Arogenate <=> L-Phenylalanine + H2O + CO2 (R00691, EC 4.2.1.51). Catalysed by prephenate dehydratase: pheA.
N-Acetyl-D-mannosamine <=> N-Acetylneuraminate. N-Acetylneuraminate + Orthophosphate <=> N-Acetyl-D-mannosamine + Phosphoenolpyruvate + H2O (R01804, EC 2.5.1.56). Catalysed by N-acetylneuraminate synthase: JQN66_17680.
Betaine aldehyde <=> Betaine. Betaine aldehyde + NAD+ + H2O <=> Betaine + NADH + 2 H+ (R02565, EC 1.2.1.8). Catalysed by betaine-aldehyde dehydrogenase: JQN66_13370.
Betaine aldehyde <=> Betaine. Betaine aldehyde + NADP+ + H2O <=> Betaine + NADPH + 2 H+ (R02566, EC 1.2.1.8). Catalysed by betaine-aldehyde dehydrogenase: JQN66_13370.
D-Glucose 1-phosphate <=> D-Glucose 6-phosphate (R08639, EC 5.4.2.2). Catalysed by phosphoglucomutase: JQN66_00325.
Hexadecanoic acid <=> Palmitoyl-CoA. ATP + Hexadecanoic acid + CoA <=> AMP + Palmitoyl-CoA + Diphosphate (R01280, EC 6.2.1.3). Catalysed by long-chain-fatty-acid---CoA ligase: JQN66_04100, JQN66_06145, JQN66_14515, JQN66_14880.
D-Ribose 5-phosphate <=> 5-Phospho-alpha-D-ribose 1-diphosphate. ATP + D-Ribose 5-phosphate <=> AMP + 5-Phospho-alpha-D-ribose 1-diphosphate (R01049, EC 2.7.6.1). Catalysed by ribose-phosphate pyrophosphokinase: JQN66_04250.
Plastoquinol + Oxidized plastocyanin => Plastoquinone + Reduced plastocyanin. Plastoquinol + 2 Oxidized plastocyanin + 2 H+ <=> Plastoquinone + 2 Reduced plastocyanin + 4 H+ (R03817, EC 7.1.1.6). Catalysed by cytochrome b6-f complex iron-sulfur subunit: JQN66_10455.
D-Ribose 5-phosphate + D-Glyceraldehyde 3-phosphate + L-Glutamine <=> Pyridoxal phosphate. D-Ribose 5-phosphate + D-Glyceraldehyde 3-phosphate + L-Glutamine <=> Pyridoxal phosphate + L-Glutamate + 3 H2O + Orthophosphate (R10089, EC 4.3.3.6). Catalysed by pyridoxal 5'-phosphate synthase pdxS subunit: pdxS (JQN66_09005); pyridoxal 5'-phosphate synthase pdxT subunit: pdxT (JQN66_08965).
2-Oxoadipate <=> Glutaryl-CoA. 2-Oxoadipate + CoA + NAD+ <=> Glutaryl-CoA + CO2 + NADH + H+ (R01933, EC 1.2.1.-). Catalysed by dihydrolipoyl dehydrogenase: lpdA.
3-Dehydroshikimate <=> 3,4-Dihydroxybenzoate. 3-Dehydroshikimate <=> 3,4-Dihydroxybenzoate + H2O (R01627, EC 4.2.1.118). Catalysed by 3-dehydroshikimate dehydratase: JQN66_14425.
Cadaverine <=> N-Hydroxycadaverine. Cadaverine + FADH2 + Oxygen <=> N-Hydroxycadaverine + FAD + H2O (R13598, EC 1.14.13.-). Catalysed by putrescine/cadaverine/1,3-diaminopropane N-hydroxylase: JQN66_04865.
Malonyl-[acyl-carrier protein] + Hexadecanoyl-[acp] <=> 3-Oxostearoyl-[acp]. Hexadecanoyl-[acp] + Malonyl-[acyl-carrier protein] <=> 3-Oxostearoyl-[acp] + Acyl-carrier protein + CO2 (R07762, EC 2.3.1.179). Catalysed by 3-oxoacyl-[acyl-carrier-protein] synthase II: fabF.
3-Oxostearoyl-[acp] <=> (3R)-3-Hydroxyoctadecanoyl-[acyl-carrier protein]. 3-Oxostearoyl-[acp] + NADPH + H+ <=> (3R)-3-Hydroxyoctadecanoyl-[acyl-carrier protein] + NADP+ (R07763, EC 1.1.1.100). Catalysed by 3-oxoacyl-[acyl-carrier protein] reductase: JQN66_01510, JQN66_08150, JQN66_08275.
Octanoic acid <=> [Lipoyl-carrier protein E2]-N6-octanoyl-L-lysine. ATP + Octanoic acid + Lipoyl-carrier protein E2 <=> [Lipoyl-carrier protein E2]-N6-octanoyl-L-lysine + AMP + Diphosphate (R12429, EC 6.3.1.20). Catalysed by lipoate---protein ligase: JQN66_08210.
Retinol <=> Retinal. Retinol + NAD+ <=> Retinal + NADH + H+ (R02124, EC 1.1.1.1). Catalysed by S-(hydroxymethyl)glutathione dehydrogenase / alcohol dehydrogenase: JQN66_16230, JQN66_16245, JQN66_16250; alcohol dehydrogenase, propanol-preferring: adhP (JQN66_00740).
CoA <=> Acyl-carrier protein. CoA + Apo-[acyl-carrier protein] <=> Adenosine 3',5'-bisphosphate + Acyl-carrier protein (R01625, EC 2.7.8.7). Catalysed by holo-[acyl-carrier protein] synthase: JQN66_11855.
Acetoacetyl-CoA <=> Acetoacetate. Succinyl-CoA + Acetoacetate <=> Succinate + Acetoacetyl-CoA (R00410, EC 2.8.3.5). Catalysed by 3-oxoacid CoA-transferase subunit A: JQN66_14600; 3-oxoacid CoA-transferase subunit B: JQN66_14605.
Acetoacetyl-CoA <=> Acetoacetate. ATP + Acetoacetate + CoA <=> AMP + Diphosphate + Acetoacetyl-CoA (R01357, EC 6.2.1.16). Catalysed by acetoacetyl-CoA synthetase: JQN66_17495.
Acetoacetyl-CoA <=> (S)-3-Hydroxybutanoyl-CoA. (S)-3-Hydroxybutanoyl-CoA + NADP+ <=> Acetoacetyl-CoA + NADPH + H+ (R01976, EC 1.1.1.157). Catalysed by 3-hydroxybutyryl-CoA dehydrogenase: JQN66_03255, JQN66_09315, JQN66_12575.
3-Oxopropanoate <=> beta-Alanine. beta-Alanine + 2-Oxoglutarate <=> 3-Oxopropanoate + L-Glutamate (R00908, EC 2.6.1.19, 2.6.1.55). Catalysed by 4-aminobutyrate aminotransferase / (S)-3-amino-2-methylpropionate transaminase / 5-aminovalerate transaminase: JQN66_03195, gabT; taurine---2-oxoglutarate transaminase: JQN66_13305.
Propanoyl-CoA <=> 2-Methylacetoacetyl-CoA. Propanoyl-CoA + Acetyl-CoA <=> CoA + 2-Methylacetoacetyl-CoA (R00927, EC 2.3.1.16). Catalysed by acetyl-CoA acyltransferase: JQN66_10440, JQN66_16725.
Propanoyl-CoA <=> Enzyme N6-(S-propyldihydrolipoyl)lysine. Propanoyl-CoA + Enzyme N6-(dihydrolipoyl)lysine <=> CoA + Enzyme N6-(S-propyldihydrolipoyl)lysine (R10998, EC 2.3.1.168). Catalysed by 2-oxoisovalerate dehydrogenase E2 component (dihydrolipoyl transacylase): JQN66_04990, JQN66_12435, JQN66_14695.
2,5-Dichloro-4-oxohex-2-enedioate <=> 2,5-Dichloro-carboxymethylenebut-2-en-4-olide. 2,5-Dichloro-carboxymethylenebut-2-en-4-olide + H2O <=> 2,5-Dichloro-4-oxohex-2-enedioate (R06835, EC 3.1.1.45). Catalysed by carboxymethylenebutenolidase: JQN66_00195.
Fumarate <=> L-Aspartate. L-Aspartate <=> Fumarate + Ammonia (R00490, EC 4.3.1.1). Catalysed by aspartate ammonia-lyase: JQN66_14265, JQN66_14660.
L-Glutamate <=> L-Glutamine. L-Glutamine + H2O <=> L-Glutamate + Ammonia (R00256, EC 3.5.1.2, 6.3.5.5). Catalysed by glutaminase: glsA (JQN66_15065); carbamoyl-phosphate synthase large subunit: carB; carbamoyl-phosphate synthase small subunit: carA; phosphoribosylformylglycinamidine synthase subunit PurQ / glutaminase: purQ.
L-Glutamate <=> D-Glutamate (R00260, EC 5.1.1.3). Catalysed by glutamate racemase: JQN66_06665.
2-Oxoglutarate <=> L-Glutamate. 2 L-Glutamate + NADP+ <=> L-Glutamine + 2-Oxoglutarate + NADPH + H+ (R00114, EC 1.4.1.13). Catalysed by glutamate synthase (NADPH) large chain: gltB; glutamate synthase (NADPH) small chain: JQN66_10195.
L-Glutamate <=> (S)-1-Pyrroline-5-carboxylate. (S)-1-Pyrroline-5-carboxylate + NAD+ + 2 H2O <=> L-Glutamate + NADH + H+ (R00707, EC 1.2.1.88). Catalysed by RHH-type transcriptional regulator, proline utilization regulon repressor / proline dehydrogenase / delta 1-pyrroline-5-carboxylate dehydrogenase: JQN66_13790.
2-Oxoglutarate <=> L-Glutamate. L-Glutamate + NAD+ + H2O <=> 2-Oxoglutarate + Ammonia + NADH + H+ (R00243, EC 1.4.1.2). Catalysed by glutamate dehydrogenase: JQN66_10910.
Glycine + 2-Oxoglutarate <=> Glyoxylate + L-Glutamate. Glycine + H2O + Oxygen <=> Glyoxylate + Ammonia + Hydrogen peroxide (R00366, EC 1.4.3.3). Catalysed by D-amino-acid oxidase: JQN66_09910.
Glyoxylate <=> 2-Hydroxy-3-oxopropanoate. 2 Glyoxylate <=> 2-Hydroxy-3-oxopropanoate + CO2 (R00013, EC 4.1.1.47). Catalysed by tartronate-semialdehyde synthase: gcl (JQN66_16015).
(4R)-4-Hydroxy-2-oxoglutarate <=> L-erythro-4-Hydroxyglutamate. L-erythro-4-Hydroxyglutamate + 2-Oxoglutarate <=> (4R)-4-Hydroxy-2-oxoglutarate + L-Glutamate (R05052, EC 2.6.1.1). Catalysed by aspartate aminotransferase: JQN66_12150.
L-erythro-4-Hydroxyglutamate <=> L-1-Pyrroline-3-hydroxy-5-carboxylate. L-1-Pyrroline-3-hydroxy-5-carboxylate + NAD+ + 2 H2O <=> L-erythro-4-Hydroxyglutamate + NADH + H+ (R04444, EC 1.2.1.88). Catalysed by RHH-type transcriptional regulator, proline utilization regulon repressor / proline dehydrogenase / delta 1-pyrroline-5-carboxylate dehydrogenase: JQN66_13790.
L-erythro-4-Hydroxyglutamate <=> L-1-Pyrroline-3-hydroxy-5-carboxylate. L-1-Pyrroline-3-hydroxy-5-carboxylate + NADP+ + 2 H2O <=> L-erythro-4-Hydroxyglutamate + NADPH + H+ (R04445, EC 1.2.1.88). Catalysed by RHH-type transcriptional regulator, proline utilization regulon repressor / proline dehydrogenase / delta 1-pyrroline-5-carboxylate dehydrogenase: JQN66_13790.
L-erythro-4-Hydroxyglutamate <=> L-4-Hydroxyglutamate semialdehyde. L-erythro-4-Hydroxyglutamate + NADH + H+ <=> L-4-Hydroxyglutamate semialdehyde + NAD+ + H2O (R05051, EC 1.2.1.88). Catalysed by RHH-type transcriptional regulator, proline utilization regulon repressor / proline dehydrogenase / delta 1-pyrroline-5-carboxylate dehydrogenase: JQN66_13790.
Glyoxylate <=> Glycolate. Glycolate + Acceptor <=> Glyoxylate + Reduced acceptor (R00476, EC 1.1.99.14). Catalysed by glycolate dehydrogenase FAD-linked subunit: JQN66_02900, JQN66_14835.
L-Serine + Glyoxylate <=> Glycine + Hydroxypyruvate. L-Serine + Pyruvate <=> Hydroxypyruvate + L-Alanine (R00585, EC 2.6.1.51). Catalysed by alanine-glyoxylate transaminase / serine-glyoxylate transaminase / serine-pyruvate transaminase: JQN66_05245.
Pyridoxine <=> Pyridoxine phosphate. ATP + Pyridoxine <=> ADP + Pyridoxine phosphate (R01909, EC 2.7.1.35). Catalysed by pyridoxine kinase: JQN66_01845, JQN66_17400.
Hydroxypyruvate <=> 2-Hydroxy-3-oxopropanoate (R01394, EC 5.3.1.22). Catalysed by hydroxypyruvate isomerase: JQN66_16025.
Glycine <=> L-2-Amino-3-oxobutanoic acid. Acetyl-CoA + Glycine <=> CoA + L-2-Amino-3-oxobutanoic acid (R00371, EC 2.3.1.29). Catalysed by glycine C-acetyltransferase: JQN66_04615.
Glycine <=> L-Threonine. L-Threonine <=> Glycine + Acetaldehyde (R00751, EC 4.1.2.48). Catalysed by threonine aldolase: JQN66_10425.
L-Threonine <=> L-2-Amino-3-oxobutanoic acid. L-Threonine + NAD+ <=> L-2-Amino-3-oxobutanoic acid + NADH + H+ (R01465, EC 1.1.1.103). Catalysed by threonine 3-dehydrogenase: tdh (JQN66_04610).
Acetate <=> Acetyl adenylate. ATP + Acetate <=> Diphosphate + Acetyl adenylate (R00316, EC 6.2.1.1). Catalysed by acetyl-CoA synthetase: acs, JQN66_07660, JQN66_07665.
Acetyl adenylate <=> Acetyl-CoA. Acetyl adenylate + CoA <=> AMP + Acetyl-CoA (R00236, EC 6.2.1.1). Catalysed by acetyl-CoA synthetase: acs, JQN66_07660, JQN66_07665.
Acetaldehyde <=> Acetate. Acetaldehyde + NAD+ + H2O <=> Acetate + NADH + H+ (R00710, EC 1.2.1.3). Catalysed by aldehyde dehydrogenase (NAD+): JQN66_00315, JQN66_15430, JQN66_15825, JQN66_16205.
Acetaldehyde <=> Acetate. Acetaldehyde + NADP+ + H2O <=> Acetate + NADPH + H+ (R00711, EC 1.2.1.-). Catalysed by aldehyde dehydrogenase: JQN66_00735.
Pyruvate <=> Acetyl-CoA. Pyruvate + CoA + NAD+ <=> Acetyl-CoA + CO2 + NADH + H+ (R00209, EC 1.2.1.104). Catalysed by pyruvate dehydrogenase E1 component: aceE (JQN66_07855); dihydrolipoyl dehydrogenase: lpdA; pyruvate dehydrogenase E2 component (dihydrolipoyllysine-residue acetyltransferase): sucB (JQN66_10690).
Pyruvate <=> (R)-Lactate. (R)-Lactate + Acceptor <=> Pyruvate + Reduced acceptor (R00297, EC 1.1.99.6). Catalysed by D-lactate dehydrogenase: JQN66_00825.
Pyruvate <=> L-Cysteine. L-Cysteine + H2O <=> Hydrogen sulfide + Pyruvate + Ammonia (R00782, EC 4.4.1.13). Catalysed by cysteine-S-conjugate beta-lyase: JQN66_04165.
L-Cystine <=> Thiocysteine. L-Cystine + H2O <=> Pyruvate + Ammonia + Thiocysteine (R02408, EC 4.4.1.13). Catalysed by cysteine-S-conjugate beta-lyase: JQN66_04165.
L-Cysteate <=> 3-Sulfopyruvate. L-Cysteate + 2-Oxoglutarate <=> 3-Sulfopyruvate + L-Glutamate (R02433, EC 2.6.1.1). Catalysed by aspartate aminotransferase: JQN66_12150.
D-Alanine <=> D-Alanyl-D-alanine. ATP + 2 D-Alanine <=> ADP + Orthophosphate + D-Alanyl-D-alanine (R01150, EC 6.3.2.4). Catalysed by D-alanine-D-alanine ligase: JQN66_07455.
Pyruvate <=> Mercaptopyruvate. Mercaptopyruvate + Thioredoxin <=> Hydrogen sulfide + Pyruvate + Thioredoxin disulfide (R03105, EC 2.8.1.2). Catalysed by thiosulfate/3-mercaptopyruvate sulfurtransferase: JQN66_06440, JQN66_10390.
Pyruvate <=> Acetate. Pyruvate + Ubiquinone + H2O <=> Acetate + Ubiquinol + CO2 (R03145, EC 1.2.5.1). Catalysed by pyruvate dehydrogenase (quinone): poxB (JQN66_09285), JQN66_14635.
3-Sulfinylpyruvate <=> 3-Sulfino-L-alanine. 3-Sulfino-L-alanine + 2-Oxoglutarate <=> 3-Sulfinylpyruvate + L-Glutamate (R02619, EC 2.6.1.1). Catalysed by aspartate aminotransferase: JQN66_12150.
L-Cysteine + [Enzyme]-cysteine <=> [Enzyme]-S-sulfanylcysteine. [Enzyme]-cysteine + L-Cysteine <=> [Enzyme]-S-sulfanylcysteine + L-Alanine (R07460, EC 2.8.1.7). Catalysed by cysteine desulfurase: JQN66_06920, JQN66_11050.
Taurine <=> Sulfoacetaldehyde. Taurine + 2-Oxoglutarate <=> Sulfoacetaldehyde + L-Glutamate (R01684, EC 2.6.1.55). Catalysed by taurine---2-oxoglutarate transaminase: JQN66_13305.
Mercaptopyruvate <=> L-Cysteine. L-Cysteine + 2-Oxoglutarate <=> Mercaptopyruvate + Glutamate (R00896, EC 2.6.1.1). Catalysed by aspartate aminotransferase: JQN66_12150.
Phosphoenolpyruvate <=> Pyruvate. Nucleoside triphosphate + Pyruvate <=> NDP + Phosphoenolpyruvate (R02320, EC 2.7.1.40). Catalysed by pyruvate kinase: pyk.
Oxaloacetate <=> L-Aspartate. L-Aspartate + H2O + Oxygen <=> Oxaloacetate + Ammonia + Hydrogen peroxide (R00357, EC 1.4.3.16). Catalysed by L-aspartate oxidase: nadB.
2-Oxoglutarate <=> Succinyl-CoA. 2-Oxoglutarate + CoA + NAD+ <=> Succinyl-CoA + CO2 + NADH + H+ (R08549, EC 1.2.1.105). Catalysed by dihydrolipoyl dehydrogenase: lpdA; multifunctional 2-oxoglutarate metabolism enzyme: JQN66_06395.
D-Glutamate <=> D-Glutamine. D-Glutamine + H2O <=> D-Glutamate + Ammonia (R01579, EC 3.5.1.2). Catalysed by glutaminase: glsA; phosphoribosylformylglycinamidine synthase subunit PurQ / glutaminase: purQ.
Succinate semialdehyde <=> 2,4-Dihydroxyhept-2-enedioate. Succinate semialdehyde + Pyruvate <=> 2,4-Dihydroxyhept-2-enedioate (R01647, EC 4.1.2.52). Catalysed by 4-hydroxy-2-oxoheptanedioate aldolase: JQN66_03380, JQN66_16340.
2-Hydroxy-2,4-pentadienoate <=> 2-Hydroxy-6-oxonona-2,4-diene-1,9-dioate. 2-Hydroxy-2,4-pentadienoate + Succinate <=> 2-Hydroxy-6-oxonona-2,4-diene-1,9-dioate + H2O (R02603, EC 3.7.1.14). Catalysed by 2-hydroxy-6-oxonona-2,4-dienedioate hydrolase: JQN66_16355.
2-Hydroxy-6-oxoocta-2,4,7-trienoate <=> 3-Vinylcatechol. 3-Vinylcatechol + Oxygen <=> 2-Hydroxy-6-oxoocta-2,4,7-trienoate (R05404, EC 1.13.11.2). Catalysed by catechol 2,3-dioxygenase: JQN66_07670.
2-Methylpropanoyl-CoA <=> 2-Methylprop-2-enoyl-CoA. 2-Methylpropanoyl-CoA + Acceptor <=> 2-Methylprop-2-enoyl-CoA + Reduced acceptor (R02661, EC 1.3.8.5). Catalysed by short-chain 2-methylacyl-CoA dehydrogenase: JQN66_05045.
(S)-3-Hydroxyisobutyrate <=> (S)-Methylmalonate semialdehyde. (S)-3-Hydroxyisobutyrate + NAD+ <=> (S)-Methylmalonate semialdehyde + NADH + H+ (R05066, EC 1.1.1.31). Catalysed by 3-hydroxyisobutyrate dehydrogenase: mmsB (JQN66_01005).
(S)-Methylmalonate semialdehyde <=> Propanoyl-CoA. (S)-Methylmalonate semialdehyde + CoA + NAD+ <=> Propanoyl-CoA + CO2 + NADH + H+ (R00935, EC 1.2.1.27). Catalysed by malonate-semialdehyde dehydrogenase (acetylating) / methylmalonate-semialdehyde dehydrogenase: JQN66_13300.
(S)-Methylmalonate semialdehyde <=> Methylmalonate. (S)-Methylmalonate semialdehyde + NAD+ + H2O <=> Methylmalonate + NADH + H+ (R03869, EC 1.2.1.3). Catalysed by aldehyde dehydrogenase (NAD+): JQN66_00315, JQN66_15430, JQN66_15825, JQN66_16205.
(S)-Methylmalonate semialdehyde <=> L-3-Aminoisobutanoate. L-3-Aminoisobutanoate + 2-Oxoglutarate <=> (S)-Methylmalonate semialdehyde + L-Glutamate (R04188, EC 2.6.1.22). Catalysed by 4-aminobutyrate aminotransferase / (S)-3-amino-2-methylpropionate transaminase / 5-aminovalerate transaminase: JQN66_03195, gabT.
2-Methylpropanoyl-CoA <=> [Dihydrolipoyllysine-residue (2-methylpropanoyl)transferase] S-(2-methylpropanoyl)dihydrolipoyllysine. 2-Methylpropanoyl-CoA + Enzyme N6-(dihydrolipoyl)lysine <=> CoA + [Dihydrolipoyllysine-residue (2-methylpropanoyl)transferase] S-(2-methylpropanoyl)dihydrolipoyllysine (R02662, EC 2.3.1.168). Catalysed by 2-oxoisovalerate dehydrogenase E2 component (dihydrolipoyl transacylase): JQN66_04990, JQN66_12435, JQN66_14695.
D-Phenylalanine <=> Phenylpyruvate. D-Phenylalanine + H2O + Quinone <=> Phenylpyruvate + Ammonia + Hydroquinone (R01374, EC 1.4.5.1). Catalysed by D-amino-acid dehydrogenase: JQN66_01790, JQN66_03545.
2-Phenylacetamide <=> Phenylacetic acid. 2-Phenylacetamide + H2O <=> Phenylacetic acid + Ammonia (R02540, EC 3.5.1.4). Catalysed by amidase: JQN66_00350.
Maleylpyruvate <=> 3-Fumarylpyruvate (R03868, EC 5.2.1.4). Catalysed by maleylpyruvate isomerase: JQN66_05885.
3-Fumarylpyruvate <=> Fumarate + Pyruvate. 3-Fumarylpyruvate + H2O <=> Fumarate + Pyruvate (R01085, EC 3.7.1.5). Catalysed by acylpyruvate hydrolase: JQN66_05455, JQN66_14360.
L-Phenylalanine <=> 2-Phenylacetamide. L-Phenylalanine + Oxygen <=> 2-Phenylacetamide + CO2 (R00698, EC 1.11.1.21). Catalysed by catalase-peroxidase: katG (JQN66_01350).
4-Hydroxyphenylacetate <=> 3,4-Dihydroxyphenylacetate. 4-Hydroxyphenylacetate + Oxygen + NADH + H+ <=> 3,4-Dihydroxyphenylacetate + NAD+ + H2O (R02698, EC 1.14.14.9). Catalysed by 4-hydroxyphenylacetate 3-monooxygenase: JQN66_14280; anthranilate 3-monooxygenase (FAD) / 4-hydroxyphenylacetate 3-monooxygenase: JQN66_16275.
Mandelonitrile <=> Prunasin. Prunasin + H2O <=> Mandelonitrile + D-Glucose (R02558, EC 3.2.1.21). Catalysed by beta-glucosidase: JQN66_02380.
Prunasin <=> Amygdalin. Prunasin + D-Glucose <=> Amygdalin + H2O (R02985, EC 3.2.1.21). Catalysed by beta-glucosidase: JQN66_02380.
Quercetin <=> Isoquercitrin. Isoquercitrin + H2O <=> Quercetin + beta-D-Glucose (R13065, EC 3.2.1.21). Catalysed by beta-glucosidase: JQN66_02380.
4-Coumaryl alcohol <=> p-Hydroxyphenyl lignin (R04007, EC 1.11.1.21). Catalysed by catalase-peroxidase: katG.
Coniferyl alcohol <=> Guaiacyl lignin (R02596, EC 1.11.1.21). Catalysed by catalase-peroxidase: katG.
Sinapyl alcohol <=> Syringyl lignin (R03919, EC 1.11.1.21). Catalysed by catalase-peroxidase: katG.
Itaconate <=> Itaconyl-CoA. ATP + Itaconate + CoA <=> ADP + Orthophosphate + Itaconyl-CoA (R02404, EC 6.2.1.5). Catalysed by succinyl-CoA synthetase alpha subunit: sucD; succinyl-CoA synthetase beta subunit: sucC.
D-Fructose 6-phosphate <=> D-Fructose 1,6-bisphosphate. Diphosphate + D-Fructose 6-phosphate <=> Orthophosphate + D-Fructose 1,6-bisphosphate (R00764, EC 2.7.1.90). Catalysed by ATP-dependent phosphofructokinase / diphosphate-dependent phosphofructokinase: JQN66_12180.
GTP <=> Guanosine 3'-diphosphate 5'-triphosphate. ATP + GTP <=> AMP + Guanosine 3'-diphosphate 5'-triphosphate (R00429, EC 2.7.6.5). Catalysed by GTP diphosphokinase / guanosine-3',5'-bis(diphosphate) 3'-diphosphatase: JQN66_08925; GTP pyrophosphokinase: JQN66_12285.
Guanosine 3'-diphosphate 5'-triphosphate <=> Guanosine 3',5'-bis(diphosphate). Guanosine 3'-diphosphate 5'-triphosphate + H2O <=> Guanosine 3',5'-bis(diphosphate) + Orthophosphate (R03409, EC 3.6.1.11, 3.6.1.40). Catalysed by exopolyphosphatase / guanosine-5'-triphosphate,3'-diphosphate pyrophosphatase: JQN66_03905, JQN66_12715.
Guanosine 3',5'-bis(diphosphate) <=> GDP. Guanosine 3',5'-bis(diphosphate) + H2O <=> GDP + Diphosphate (R00336, EC 3.1.7.2). Catalysed by GTP diphosphokinase / guanosine-3',5'-bis(diphosphate) 3'-diphosphatase: JQN66_08925.
GDP <=> GTP. GTP + Pyruvate <=> GDP + Phosphoenolpyruvate (R00430, EC 2.7.1.40). Catalysed by pyruvate kinase: pyk.
GTP <=> 3',5'-Cyclic GMP. GTP <=> 3',5'-Cyclic GMP + Diphosphate (R00434, EC 4.6.1.1). Catalysed by adenylate cyclase: JQN66_04455.
Guanosine <=> Guanine. Guanosine + H2O <=> Guanine + D-Ribose (R01677, EC 3.2.2.1). Catalysed by purine nucleosidase: JQN66_15745.
Guanine <=> GMP. GMP + Diphosphate <=> Guanine + 5-Phospho-alpha-D-ribose 1-diphosphate (R01229, EC 2.4.2.8). Catalysed by hypoxanthine phosphoribosyltransferase: hpt (JQN66_00430).
Xanthosine <=> Xanthine. Xanthosine + H2O <=> Xanthine + D-Ribose (R02143, EC 3.2.2.1). Catalysed by purine nucleosidase: JQN66_15745.
Xanthine <=> Xanthosine 5'-phosphate. Xanthosine 5'-phosphate + Diphosphate <=> Xanthine + 5-Phospho-alpha-D-ribose 1-diphosphate (R02142, EC 2.4.2.8). Catalysed by hypoxanthine phosphoribosyltransferase: hpt.
Xanthosine 5'-phosphate <=> Xanthosine. Xanthosine 5'-phosphate + H2O <=> Xanthosine + Orthophosphate (R02719, EC 3.1.3.5). Catalysed by 5'-nucleotidase: JQN66_01485; 5'-nucleotidase: JQN66_01070.
Xanthosine <=> Xanthine. Xanthosine + Orthophosphate <=> Xanthine + alpha-D-Ribose 1-phosphate (R02297, EC 2.4.2.1). Catalysed by purine-nucleoside phosphorylase: JQN66_04330.
dGTP <=> dGMP. dGTP + H2O <=> dGMP + Diphosphate (R01855, EC 3.6.1.-). Catalysed by XTP/dITP diphosphohydrolase: rdgB (JQN66_06710).
dGTP <=> Deoxyguanosine. dGTP + H2O <=> Deoxyguanosine + Triphosphate (R01856, EC 3.1.5.1). Catalysed by dGTPase: dgt (JQN66_03525), JQN66_04810.
Deoxyguanosine <=> dGMP. dGMP + H2O <=> Deoxyguanosine + Orthophosphate (R01968, EC 3.1.3.5). Catalysed by 5'-nucleotidase: JQN66_01485; 5'-nucleotidase: JQN66_01070.
Deoxyguanosine <=> Guanine. Deoxyguanosine + Orthophosphate <=> Guanine + 2-Deoxy-D-ribose 1-phosphate (R01969, EC 2.4.2.1). Catalysed by purine-nucleoside phosphorylase: JQN66_04330.
Dihydrofolate <=> Folate. Dihydrofolate + NAD+ <=> Folate + NADH + H+ (R02235, EC 1.5.1.3). Catalysed by dihydrofolate reductase: JQN66_12230; dihydrofolate reductase (trimethoprim resistance protein): dfrA.
Folate <=> Tetrahydrofolate. Tetrahydrofolate + 2 NAD+ <=> Folate + 2 NADH + 2 H+ (R00937, EC 1.5.1.3). Catalysed by dihydrofolate reductase: JQN66_12230; dihydrofolate reductase (trimethoprim resistance protein): dfrA.
Tetrahydrofolate <=> 10-Formyltetrahydrofolate. 10-Formyltetrahydrofolate + H2O <=> Formate + Tetrahydrofolate (R00944, EC 3.5.1.10). Catalysed by formyltetrahydrofolate deformylase: purU (JQN66_03685), purU (JQN66_16490).
Folinic acid <=> 5,10-Methenyltetrahydrofolate. ATP + Folinic acid + H+ <=> ADP + Orthophosphate + 5,10-Methenyltetrahydrofolate (R02301, EC 6.3.3.2). Catalysed by 5-formyltetrahydrofolate cyclo-ligase: JQN66_11700.
Tetrahydrofolate <=> 10-Formyltetrahydrofolate. L-Methionyl-tRNA + 10-Formyltetrahydrofolate <=> Tetrahydrofolate + N-Formylmethionyl-tRNA (R03940, EC 2.1.2.9). Catalysed by methionyl-tRNA formyltransferase: fmt (JQN66_10300).
Tetrahydrofolate <=> 5,10-Methenyltetrahydrofolate. 5'-Phosphoribosylglycinamide + 5,10-Methenyltetrahydrofolate + H2O <=> 5'-Phosphoribosyl-N-formylglycinamide + Tetrahydrofolate (R04326, EC 2.1.2.2). Catalysed by phosphoribosylglycinamide formyltransferase 1: JQN66_03395.
Folate <=> Tetrahydrofolate. Tetrahydrofolate + 2 NADP+ <=> Folate + 2 NADPH + 2 H+ (R00940, EC 1.5.1.3). Catalysed by dihydrofolate reductase: JQN66_12230; dihydrofolate reductase (trimethoprim resistance protein): dfrA.
Dihydrofolate <=> Folate. Dihydrofolate + NADP+ <=> Folate + NADPH + H+ (R02236, EC 1.5.1.3). Catalysed by dihydrofolate reductase: JQN66_12230; dihydrofolate reductase (trimethoprim resistance protein): dfrA.
L-Methionine <=> Methanethiol. O-Acetyl-L-homoserine + Methanethiol <=> L-Methionine + Acetate (R00651, EC 2.5.1.49). Catalysed by O-acetylhomoserine (thiol)-lyase: JQN66_01310, JQN66_03660, JQN66_04730.
Thiosulfate <=> Sulfite. Thiosulfate + Cyanide ion <=> Sulfite + Thiocyanate (R01931, EC 2.8.1.1). Catalysed by thiosulfate/3-mercaptopyruvate sulfurtransferase: JQN66_06440, JQN66_10390.
Adenylyl sulfate <=> P1,P4-Bis(5'-adenosyl)tetraphosphate. Adenylyl sulfate + ATP <=> Sulfate + P1,P4-Bis(5'-adenosyl)tetraphosphate (R01618, EC 2.7.7.53). Catalysed by ATP adenylyltransferase: JQN66_09125.
Adenosine <=> Adenine. Adenosine + H2O <=> Adenine + D-Ribose (R01245, EC 3.2.2.1). Catalysed by purine nucleosidase: JQN66_15745.
Adenosine <=> Adenine. Adenosine + Orthophosphate <=> Adenine + alpha-D-Ribose 1-phosphate (R01561, EC 2.4.2.1). Catalysed by purine-nucleoside phosphorylase: JQN66_04330; purine-nucleoside/S-methyl-5'-thioadenosine phosphorylase / adenosine deaminase: JQN66_10810.
AMP <=> Adenine. AMP + Diphosphate <=> Adenine + 5-Phospho-alpha-D-ribose 1-diphosphate (R00190, EC 2.4.2.7). Catalysed by adenine phosphoribosyltransferase: JQN66_05890.
P1,P4-Bis(5'-adenosyl)tetraphosphate <=> ADP. ADP + ATP <=> Orthophosphate + P1,P4-Bis(5'-adenosyl)tetraphosphate (R00126, EC 2.7.7.53). Catalysed by ATP adenylyltransferase: JQN66_09125.
ATP <=> 3',5'-Cyclic AMP. ATP <=> 3',5'-Cyclic AMP + Diphosphate (R00089, EC 4.6.1.1). Catalysed by adenylate cyclase: JQN66_04455.
3',5'-Cyclic AMP <=> AMP. 3',5'-Cyclic AMP + H2O <=> AMP (R00191, EC 3.1.4.53). Catalysed by 3',5'-cyclic-AMP phosphodiesterase: JQN66_14625.
dATP <=> dADP. dATP + Pyruvate <=> dADP + Phosphoenolpyruvate (R01138, EC 2.7.1.40). Catalysed by pyruvate kinase: pyk.
dADP <=> dAMP. ATP + dAMP <=> ADP + dADP (R01547, EC 2.7.4.3). Catalysed by adenylate kinase: JQN66_11935.
dAMP <=> Deoxyadenosine. dAMP + H2O <=> Deoxyadenosine + Orthophosphate (R02088, EC 3.1.3.5). Catalysed by 5'-nucleotidase: JQN66_01485; 5'-nucleotidase: JQN66_01070.
Deoxyadenosine <=> Deoxyinosine. Deoxyadenosine + H2O <=> Deoxyinosine + Ammonia (R02556, EC 3.5.4.4). Catalysed by adenosine deaminase: JQN66_03875.
Deoxyadenosine <=> Adenine. Deoxyadenosine + Orthophosphate <=> Adenine + 2-Deoxy-D-ribose 1-phosphate (R02557, EC 2.4.2.1). Catalysed by purine-nucleoside phosphorylase: JQN66_04330.
Methanesulfonic acid <=> Sulfite. Methanesulfonic acid + Reduced FMN + Oxygen <=> FMN + Sulfite + H2O + Formaldehyde (R10206, EC 1.14.14.34, 1.14.14.5). Catalysed by FMN reductase: JQN66_03370.
1-(5'-Phosphoribosyl)-5-amino-4-imidazolecarboxamide <=> 5-Amino-4-imidazolecarboxyamide. 1-(5'-Phosphoribosyl)-5-amino-4-imidazolecarboxamide + Diphosphate <=> 5-Amino-4-imidazolecarboxyamide + 5-Phospho-alpha-D-ribose 1-diphosphate (R04378, EC 2.4.2.7). Catalysed by adenine phosphoribosyltransferase: JQN66_05890.
Inosine <=> Hypoxanthine. Inosine + H2O <=> Hypoxanthine + D-Ribose (R01770, EC 3.2.2.1, 3.2.2.2). Catalysed by purine nucleosidase: JQN66_15745; inosine/uridine nucleosidase: JQN66_00190.

Name of this pathway: Metabolic pathways - Glutamicibacter protophormiae
KEGG pathway gpr01100
